Propanoate metabolism in Haemophilus influenzae CGSHiCZ412602
Subsystem of 1295140.4 (emmamglass/Bacterial_Pathogens_GENRE_Database), a genome-scale metabolic model of Haemophilus influenzae CGSHiCZ412602. It holds 5 reactions and 7 genes.
The model file names no subsystems; reactions are grouped by the subsystem or pathway that their identifiers have in BiGG, VMH, KEGG or MetaCyc, so a group may be only a fragment of its pathway.
Gene identifiers with a prefix, such as hiz:R2866_1199, appear to be sequence matches in KEGG and can belong to other species.

- Propionate + ATP <-> Propionyl phosphate + ADP in the cytosol. ATP:propanoate phosphotransferase (EC 2.7.2.1, 2.7.2.15), encoded by hiz:R2866_1199.
- Phosphate + Propionyl-CoA <-> CoA + Propionyl phosphate in the cytosol. PTAALT-RXN (EC 2.3.1.-, 2.3.1.222, 2.3.1.8), encoded by hia:H733_1252.
- CoA + 2-Oxobutyrate <-> Propionyl-CoA + Formate in the cytosol. 2-Oxobutanoate formate lyase (EC 2.3.1.-, 2.3.1.54), encoded by hin:HI0180 or bhud:A6A11_07110.
- CoA + 2-Oxobutyrate + 2 Oxidizedferredoxin <-> CO2 + H+ + Propionyl-CoA + 2 Reducedferredoxin in the cytosol. 2-oxobutanoate:ferredoxin 2-oxidoreductase (CoA-propanoylating) (EC 1.2.7.1, 1.2.7.2), encoded by mpz:Marpi_1565 or carg:RSJ17_19510.
- Glycerone-phosphate -> Phosphate + 2-Oxopropanal in the cytosol. Glycerone-Phosphate Phosphate-Lyase (Methylglyoxal-Forming) (EC 4.2.3.3), encoded by hil:HICON_14690.

Genes: hiz:R2866_1199, hin:HI0180, bhud:A6A11_07110, mpz:Marpi_1565, carg:RSJ17_19510, hia:H733_1252, hil:HICON_14690